Purine metabolism (De novo) in an organism or community that the file does not name
Subsystem of SRR9219842.asm1 (Gibbons-Lab/2021_microbiome_course_data), a genome-scale metabolic model of an organism or community that the file does not name. It holds 3 reactions and 4 genes.
The model file names no subsystems; reactions are grouped by the subsystem or pathway that their identifiers have in BiGG, VMH, KEGG or MetaCyc, so a group may be only a fragment of its pathway.

- ATP + Glycine + 5-Phospho-beta-D-ribosylamine ⇌ ADP + N1-(5-Phospho-D-ribosyl)glycinamide + H+ + Phosphate in the cytosol. Phosphoribosylamine---glycine ligase (EC 6.3.4.13), encoded by k141_657_2.
- ATP + 2-(Formamido)-N1-(5-phospho-D-ribosyl)acetamidine → ADP + 5-amino-1-(5-phospho-D-ribosyl)imidazole + Phosphate + H+ in the cytosol. Phosphoribosylformylglycinamidine cyclo-ligase (EC 6.3.3.1), encoded by k141_720_89.
- 5-amino-1-(5-phospho-D-ribosyl)imidazole + ATP + CO2 + H2O → 5-amino-1-(5-phospho-D-ribosyl)imidazole-4-carboxylate + ADP + 2 H+ + Phosphate in the cytosol. Phosphoribosylaminoimidazole carboxylase  ATP dependent, encoded by k141_718_49 and k141_718_50.

Genes: k141_718_49, k141_718_50, k141_657_2, k141_720_89